One subsystem of AGORA2 Escherichia coli LCT EC106, a genome-scale metabolic model of Escherichia coli LCT EC106, version 2.01: 182 reactions and 4 genes.

1. 1-hydroxy S-ibuprofen beta-glucuronidase
   1-hydroxy S-ibuprofen-glucuronide + H2O => 1-hydroxy S-ibuprofen + D-glucuronate + H+  (cytosol)
   Genes: 1163386.3.1508_56.peg

2. 1-OH-midazolam-glucuronide beta-glucuronidase
   1-OH-midazolam-glucuronide + H2O => 1-OH-midazolam + D-glucuronate  (cytosol)
   Genes: 1163386.3.1508_56.peg

3. 2-hydroxy-atorvastatin-acyl-glucuronide beta-glucuronidase
   2-hydroxy-atorvastatin-acyl-glucuronide + H2O => 2-hydroxy-atorvastatin-acid / ortho-hydroxy-atorvastatin acid + D-glucuronate + H+  (cytosol)
   Genes: 1163386.3.1508_56.peg

4. 2-hydroxy-atorvastatin-lactone-glucuronide beta-glucuronidase
   2-hydroxy-atorvastatin-lactone-glucuronide + H2O => 2-hydroxy-atorvastatin-lactone / ortho-hydroxy-atorvastatin lactone + D-glucuronate  (cytosol)
   Genes: 1163386.3.1508_56.peg

5. 2-hydroxy-S-ibuprofen beta-glucuronidase
   2-hydroxy S-ibuprofen-glucuronide + H2O => 2-hydroxy-S-ibuprofen + D-glucuronate + H+  (cytosol)
   Genes: 1163386.3.1508_56.peg

6. 2-Hydroxy Carbamazepine Glucuronide beta-glucuronidase
   2-Hydroxy Carbamazepine Glucuronide + H2O => 2-Hydroxycarbamazepine + D-glucuronate  (cytosol)
   Genes: 1163386.3.1508_56.peg

7. 2-Hydroxymetronidazole Glucuronide beta-glucuronidase
   2-Hydroxymetronidazole Glucuronide + H2O => 2-Hydroxymetronidazole + D-glucuronate  (cytosol)
   Genes: 1163386.3.1508_56.peg

8. 3-hydroxy S-ibuprofen beta-glucuronidase
   3-hydroxy S-ibuprofen-glucuronide + H2O => 3-hydroxy S-ibuprofen + D-glucuronate + H+  (cytosol)
   Genes: 1163386.3.1508_56.peg

9. 3-Hydroxy Carbamazepine Glucuronide beta-glucuronidase
   3-Hydroxy Carbamazepine Glucuronide + H2O => 3-Hydroxycarbamazepine + D-glucuronate  (cytosol)
   Genes: 1163386.3.1508_56.peg

10. 3-Hydroxydesloratadine Glucuronide beta-glucuronidase
   3-Hydroxydesloratadine Glucuronide + H2O => 3-Hydroxydesloratadine + D-glucuronate  (cytosol)
   Genes: 1163386.3.1508_56.peg

11. 3-Hydroxy N-Desethylamiodarone Glucuronide (3-Hydroxy_MDEA_Glc) (M15) beta-glucuronidase
   3-Hydroxy N-Desethylamiodarone Glucuronide (3-Hydroxy_MDEA_Glc) (M15) + H2O => 3-Hydroxy N-Desethylamiodarone (3-Hydroxy_MDEA) (M8) + D-glucuronate  (cytosol)
   Genes: 1163386.3.1508_56.peg

12. 3-Hydroxymorphinan O-Glucuronide beta-glucuronidase
   3-Hydroxymorphinan O-Glucuronide + H2O => 3-Hydroxymorphinan + D-glucuronate  (cytosol)
   Genes: 1163386.3.1508_56.peg

13. 4-Dehydroxytempol 1-O-Glucuronide beta-glucuronidase
   4-Dehydroxytempol 1-O-Glucuronide + H2O => 4-Dehydroxytempol + D-glucuronate + H+  (cytosol)
   Genes: 1163386.3.1508_56.peg

14. 4-OH-midazolam-glucuronide beta-glucuronidase
   4-OH-midazolam-glucuronide + H2O => 4-OH-midazolam + D-glucuronate  (cytosol)
   Genes: 1163386.3.1508_56.peg

15. 4-Hydroxydiclofenac Glucuronide beta-glucuronidase
   4-Hydroxydiclofenac Glucuronide + H2O => 4-Hydroxydiclofenac + D-glucuronate + H+  (cytosol)
   Genes: 1163386.3.1508_56.peg

16. 4-Hydroxybenzyl Ketoprofen Glucuronide beta-glucuronidase
   4-Hydroxybenzyl Ketoprofen Glucuronide + H2O => 4-Hydroxybenzyl Ketoprofen + D-glucuronate + H+  (cytosol)
   Genes: 1163386.3.1508_56.peg

17. 4-Hydroxy Levamisole Glucuronide beta-glucuronidase
   4-Hydroxy Levamisole Glucuronide + H2O => 4-Hydroxy Levamisole (M1) + D-glucuronate  (cytosol)
   Genes: 1163386.3.1508_56.peg

18. 4-Hydroxymethamphetamine Glucuronide beta-glucuronidase
   4-Hydroxymethamphetamine Glucuronide + H2O => 4-Hydroxymethamphetamine + D-glucuronate + H+  (cytosol)
   Genes: 1163386.3.1508_56.peg

19. 4-Hydroxypropranolol Glucuronide beta-glucuronidase
   4-Hydroxypropranolol Glucuronide + H2O => 4-Hydroxypropanolol + D-glucuronate  (cytosol)
   Genes: 1163386.3.1508_56.peg

20. 4-Hydroxy Triazolam Glucuronide beta-glucuronidase
   4-Hydroxy Triazolam Glucuronide + H2O => 4-Hydroxytriazolam + D-glucuronate  (cytosol)
   Genes: 1163386.3.1508_56.peg

21. 4-Hydroxyvoriconazole Glucuronide beta-glucuronidase
   4-Hydroxyvoriconazole Glucuronide + H2O => 4-Hydroxyvoriconazole + D-glucuronate + H+  (cytosol)
   Genes: 1163386.3.1508_56.peg

22. Dihydrouracil Dehydrogenase (NADP) (5,6-dihydro-fluorouracil)
   5,6-Dihydro-5-fluorouracil + NADP+ <=> 5-Fluorouracil + H+ + NADPH  (cytosol)
   Genes: 1163386.3.147_36.peg

23. 5-hydroxy-fluvastatin-glucuronide beta-glucuronidase
   5-hydroxy-fluvastatin-glucuronide + H2O => 5-hydroxy-fluvastatin + D-glucuronate  (cytosol)
   Genes: 1163386.3.1508_56.peg

24. 5-Hydroxy-Sulfapyridine-O-Glucuronide beta-glucuronidase
   5-Hydroxy-Sulfapyridine-O-Glucuronide + H2O => 5-Hydroxy-Sulfapyridine + D-glucuronate + H+  (cytosol)
   Genes: 1163386.3.1508_56.peg

25. 6-beta-OH-gliclazide-glucuronide beta-glucuronidase
   6-beta-OH-gliclazide-glucuronide + H2O => 6-beta-OH-gliclazide + D-glucuronate  (cytosol)
   Genes: 1163386.3.1508_56.peg

26. 6-hydroxy-fluvastatin-glucuronide beta-glucuronidase
   6-hydroxy-fluvastatin-glucuronide + H2O => 6-hydroxy-fluvastatin + D-glucuronate  (cytosol)
   Genes: 1163386.3.1508_56.peg

27. 7-beta-OH-gliclazide beta-glucuronidase
   7-beta-OH-gliclazide-glucuronide + H2O => 7-beta-OH-gliclazide + D-glucuronate  (cytosol)
   Genes: 1163386.3.1508_56.peg

28. 7-hydroxy-Efavirenz Glucuronide beta-glucuronidase
   7-hydroxy-Efavirenz Glucuronide + H2O => 7-hydroxy-Efavirenz + D-glucuronate + H+  (cytosol)
   Genes: 1163386.3.1508_56.peg

29. 8 14-Dihydroxyefavirenz Glucuronide beta-glucuronidase
   8,14-Dihydroxyefavirenz Glucuronide + H2O => 8,14-Dihydroxyefavirenz + D-glucuronate + H+  (cytosol)
   Genes: 1163386.3.1508_56.peg

30. 8-hydroxy-Efavirenz Glucuronide beta-glucuronidase
   8-hydroxy-Efavirenz Glucuronide + H2O => 8-hydroxy-Efavirenz + D-glucuronate + H+  (cytosol)
   Genes: 1163386.3.1508_56.peg

31. 5-aminosalicylic acid acetylation
   5-Aminosalicylic Acid (Mesalamine) + Acetyl-CoA => N-Acetyl-5-Aminosalicylic Acid + CoA  (cytosol)
   Genes: 1163386.3.1349_48.peg

32. Acetaminophen glucuronide beta-glucuronidase
   Acetaminophen glucuronide + H2O => acetaminophen/ paracetamol + D-glucuronate  (cytosol)
   Genes: 1163386.3.1508_56.peg

33. Acetaminophen Glucuronide beta-glucuronidase
   Acetaminophen Glucuronide + H2O => acetaminophen/ paracetamol + D-glucuronate  (cytosol)
   Genes: 1163386.3.1508_56.peg

34. Acetyl 4-Aminobenzoylglycine Glucuronide beta-glucuronidase
   Acetyl 4-Aminobenzoylglycine Glucuronide + H2O => Acetyl 4-Aminobenzoylglycine + D-glucuronate  (cytosol)
   Genes: 1163386.3.1508_56.peg

35. Glycerone Phosphate Phosphohydrolase (Fostamatinib), periplasmatic
   O2 [periplasm] + R788 (Fostamatinib) [periplasm] => CO2 [periplasm] + H+ [cytosol] + phosphate [cytosol] + R406 [periplasm]

36. 4-Hydroxyalprazolam Glucuronide beta-glucuronidase
   4-Hydroxyalprazolam Glucuronide + H2O => 4-Hydroxyalprazolam + D-glucuronate  (cytosol)
   Genes: 1163386.3.1508_56.peg

37. Alpha-Hydroxyalprazolam Glucuronide beta-glucuronidase
   Alpha-Hydroxyalprazolam Glucuronide + H2O => Alpha-Hydroxyalprazolam + D-glucuronate  (cytosol)
   Genes: 1163386.3.1508_56.peg

38. Desmethylalfentanil Glucuronide (AM14 Glucuronide) beta-glucuronidase
   Desmethylalfentanil Glucuronide (AM14 Glucuronide) + H2O => Desmethylalfentanil (AM14) + D-glucuronate + H+  (cytosol)
   Genes: 1163386.3.1508_56.peg

39. AM1c-glucuronide (cyclosporine) beta-glucuronidase
   AM1c-glucuronide (cyclosporine) + H2O => AM1c (cyclosporine) + D-glucuronate  (cytosol)
   Genes: 1163386.3.1508_56.peg

40. N-(4-Hydroxyphenyl)Propanamide Glucuronide (AM5 Glucuronide) beta-glucuronidase
   N-(4-Hydroxyphenyl)Propanamide Glucuronide (AM5 Glucuronide) + H2O => N-(4-Hydroxyphenyl)Propanamide (AM5) + D-glucuronate + H+  (cytosol)
   Genes: 1163386.3.1508_56.peg

41. Desmethylnoralfentanil Glucuronide (AM6 Glucuronide) beta-glucuronidase
   Desmethylnoralfentanil Glucuronide (AM6 Glucuronide) + H2O => Desmethylnoralfentanil (AM6) + D-glucuronate + H+  (cytosol)
   Genes: 1163386.3.1508_56.peg

42. Carboxylamiodarone Glucuronide (M19) beta-glucuronidase
   Carboxylamiodarone Glucuronide (M19) + H2O => Carboxylamiodarone (M12) + D-glucuronate + H+  (cytosol)
   Genes: 1163386.3.1508_56.peg

43. Amiodarone Glucuronide (M16) beta-glucuronidase
   Amiodarone Glucuronide (M16) + H2O => Amiodarone + D-glucuronate + H+  (cytosol)
   Genes: 1163386.3.1508_56.peg

44. Amantadine M6 Glucuronide beta-glucuronidase
   Amantadine M6 Glucuronide + H2O => Oxidation Product Of M3 M6 + D-glucuronate  (cytosol)
   Genes: 1163386.3.1508_56.peg

45. 4-Aminobenzoylglycine Glucuronide beta-glucuronidase
   4-Aminobenzoylglycine Glucuronide + H2O => 4-Aminobenzoylglycine + D-glucuronate  (cytosol)
   Genes: 1163386.3.1508_56.peg

46. atorvastatin-acyl-glucuronide / G2 beta-glucuronidase
   atorvastatin-acyl-glucuronide / G2 => atorvastatin-lactone + D-glucuronate  (cytosol)
   Genes: 1163386.3.1508_56.peg

47. atorvastatin-ether-glucuronide -G1 beta-glucuronidase
   atorvastatin-ether-glucuronide -G1 + 2 H2O => atorvastatin-acid + 2 D-glucuronate  (cytosol)
   Genes: 1163386.3.1508_56.peg

48. atorvastatin-lactone-ether-glucuronide / G3 beta-glucuronidase
   atorvastatin-lactone-ether-glucuronide / G3 + H2O => atorvastatin-lactone + D-glucuronate  (cytosol)
   Genes: 1163386.3.1508_56.peg

49. Bis-(P-Hydroxy-Phenyl)-Pyridyl-2-Methane Glucuronide beta-glucuronidase
   Bis-(P-Hydroxy-Phenyl)-Pyridyl-2-Methane Glucuronide + H2O => (Bis-(P-Hydroxyphenyl)-Pyridyl-2-Methane + D-glucuronate + H+  (cytosol)
   Genes: 1163386.3.1508_56.peg

50. BILR M10 beta-glucuronidase
   BILR M10 + H2O => BILR 355 + D-glucuronate + H+  (cytosol)
   Genes: 1163386.3.1508_56.peg

51. BILR M12 beta-glucuronidase
   BILR M12 + H2O => BILR M7 + D-glucuronate + H+  (cytosol)
   Genes: 1163386.3.1508_56.peg

52. BILR M15 beta-glucuronidase
   BILR M15 + H2O => BILR M14 + D-glucuronate + H+  (cytosol)
   Genes: 1163386.3.1508_56.peg

53. BILR M16 beta-glucuronidase
   BILR M16 + H2O => BILR 355 + D-glucuronate + H+  (cytosol)
   Genes: 1163386.3.1508_56.peg

54. Bosentan Glucuronide beta-glucuronidase
   Bosentan Glucuronide + H2O => Bosentan + D-glucuronate + H+  (cytosol)
   Genes: 1163386.3.1508_56.peg

55. Benzoic Acid Glucuronide beta-glucuronidase
   Benzoic Acid Glucuronide + H2O => benzoate + D-glucuronate + H+  (cytosol)
   Genes: 1163386.3.1508_56.peg

56. S-carboxy ibuprofen beta-glucuronidase
   S-carboxy ibuprofen glucuronide + H2O => S-carboxy ibuprofen + D-glucuronate + H+  (cytosol)
   Genes: 1163386.3.1508_56.peg

57. Carbamazepine Glucuronide beta-glucuronidase
   Carbamazepine Glucuronide + H2O => Carbamazepine + D-glucuronate  (cytosol)
   Genes: 1163386.3.1508_56.peg

58. Cytochrome Cbb3 oxidase (Ubiquinol), periplasmatic
   4 H+ [cytosol] + 0.5 O2 [cytosol] + Ubiquinol-8 [cytosol] => H2O [cytosol] + 4 H+ [periplasm] + Ubiquinone-8 [cytosol]

59. CD6168 Glucuronide beta-glucuronidase
   CD6168 Glucuronide + H2O => CD6168 + D-glucuronate + 2 H+  (cytosol)
   Genes: 1163386.3.1508_56.peg

60. Chloramphenicol 3-Glucuronide beta-glucuronidase
   Chloramphenicol 3-Glucuronide + H2O => Chloramphenicol + D-glucuronate  (cytosol)
   Genes: 1163386.3.1508_56.peg

61. Carboxycelecoxib Glucuronide beta-glucuronidase
   Carboxycelecoxib Glucuronide + H2O => Carboxycelecoxib + D-glucuronate + H+  (cytosol)
   Genes: 1163386.3.1508_56.peg

62. Celecoxib Glucuronide beta-glucuronidase
   Celecoxib Glucuronide + H2O => Celecoxib + D-glucuronate  (cytosol)
   Genes: 1163386.3.1508_56.peg

63. Clopidogrel Acyl-Beta-D-Glucuronide beta-glucuronidase
   Clopidogrel Acyl-Beta-D-Glucuronide + H2O => Clopidogrel Carboxylic Acid + D-glucuronate  (cytosol)
   Genes: 1163386.3.1508_56.peg

64. cerivastatin-M1-glucuronide beta-glucuronidase
   cerivastatin-M1-glucuronide + H2O => cerivastatin-M1 + D-glucuronate  (cytosol)
   Genes: 1163386.3.1508_56.peg

65. cerivastatin-M23-glucuronide beta-glucuronidase
   cerivastatin-M23-glucuronide + H2O => cerivastatin-M23 + D-glucuronate  (cytosol)
   Genes: 1163386.3.1508_56.peg

66. Deaminated Amiodarone Glucuronide (M14) beta-glucuronidase
   Deaminated Amiodarone Glucuronide (M14) + H2O => Deaminated Amiodarone (M5) + D-glucuronate  (cytosol)
   Genes: 1163386.3.1508_56.peg

67. Diclofenac Acyl Glucuronide beta-glucuronidase
   Diclofenac Acyl Glucuronide + H2O => Diclofenac + D-glucuronate + H+  (cytosol)
   Genes: 1163386.3.1508_56.peg

68. Di-N-Desethylamiodarone Glucuronide Conjugate (DDEA_Glc) beta-glucuronidase
   Di-N-Desethylamiodarone Glucuronide Conjugate (DDEA_Glc) + H2O => Di-N-Desethylamiodarone (DDEA) + D-glucuronate  (cytosol)
   Genes: 1163386.3.1508_56.peg

69. Desmethylastemozole Glucuronide beta-glucuronidase
   Desmethylastemozole Glucuronide + H2O => Desmethylastemizole + D-glucuronate  (cytosol)
   Genes: 1163386.3.1508_56.peg

70. Digoxin 16-Glucuronide beta-glucuronidase
   Digoxin 16-Glucuronide + H2O => Digoxin + D-glucuronate + H+  (cytosol)
   Genes: 1163386.3.1508_56.peg

71. Deleobuvir Glucuronide beta-glucuronidase
   Deleobuvir Glucuronide + H2O => Deleobuvir + D-glucuronate + 2 H+  (cytosol)
   Genes: 1163386.3.1508_56.peg

72. Donepezil Metabolite M11 beta-glucuronidase
   Donepezil Metabolite M11 + H2O => 6-O-Desmethyldonepezil + D-glucuronate  (cytosol)
   Genes: 1163386.3.1508_56.peg

73. Donepezil Metabolite M12 beta-glucuronidase
   Donepezil Metabolite M12 + H2O => 5-O-Desmethyl Donepezil + D-glucuronate  (cytosol)
   Genes: 1163386.3.1508_56.peg

74. Donepezil Metabolite M13 beta-glucuronidase
   Donepezil Metabolite M13 + H2O => Donepezil Metabolite M9 + D-glucuronate  (cytosol)
   Genes: 1163386.3.1508_56.peg

75. Donepezil Metabolite M14 beta-glucuronidase
   Donepezil Metabolite M14 + H2O => Donepezil Metabolite M9 + D-glucuronate  (cytosol)
   Genes: 1163386.3.1508_56.peg

76. Etravarine Dihydroxylated Glucuronide beta-glucuronidase
   Etravarine Dihydroxylated Glucuronide + H2O => Etravarine Dihydroxylated (M4, M5, M6) + D-glucuronate + H+  (cytosol)
   Genes: 1163386.3.1508_56.peg

77. Dihydroxyvoriconazole Glucuronide beta-glucuronidase
   Dihydroxyvoriconazole Glucuronide + H2O => Dihydroxyvoriconazole + D-glucuronate + H+  (cytosol)
   Genes: 1163386.3.1508_56.peg

78. Dextrorphan O-Glucuronide beta-glucuronidase
   Dextrorphan O-Glucuronide + H2O => Dextrorphan + D-glucuronate + H+  (cytosol)
   Genes: 1163386.3.1508_56.peg

79. Efavirenz Glucuronide beta-glucuronidase
   Efavirenz Glucuronide + H2O => Efavirenz + D-glucuronate + H+  (cytosol)
   Genes: 1163386.3.1508_56.peg

80. Eltrombopag Glucuronide (M2) beta-glucuronidase
   Eltrombopag Glucuronide (M2) + H2O => Eltrombopag + D-glucuronate + H+  (cytosol)
   Genes: 1163386.3.1508_56.peg

81. Eltrombopag M4 (Glucuronide Conjugate) beta-glucuronidase
   Eltrombopag M4 (Glucuronide Conjugate) + H2O => D-glucuronate + H+ + Sb_Y (Intermediate Of M4)  (cytosol)
   Genes: 1163386.3.1508_56.peg

82. Estradiol-17-glucuronide beta-glucuronidase
   17beta-estradiol 3-glucosiduronic acid + H2O => Estradiol c + D-glucuronate + H+  (cytosol)
   Genes: 1163386.3.1508_56.peg

83. Estriol-16-glucuronide beta-glucuronidase
   16-Glucuronide-estriol + H2O => Estriol c + D-glucuronate + H+  (cytosol)
   Genes: 1163386.3.1508_56.peg

84. Estrone-3-glucuronide beta-glucuronidase
   estrone 3-glucosiduronic acid + H2O => Estrone cytosol + D-glucuronate + H+  (cytosol)
   Genes: 1163386.3.1508_56.peg

85. Ezetimibe Glucuronide beta-glucuronidase
   Ezetimibe Glucuronide + H2O => Ezetimibe + D-glucuronate  (cytosol)
   Genes: 1163386.3.1508_56.peg

86. Cytosine Deaminase (5-Fluorocytosine)
   5-Fluorocytosine + H2O + H+ => 5-Fluorouracil + Ammonium  (cytosol)
   Genes: 1163386.3.4483.peg

87. Cytosine Deaminase (5-Fluorocytosine), periplasmatic
   5-Fluorocytosine + H2O + H+ => 5-Fluorouracil + Ammonium  (periplasm)

88. fluvstatin-glucuronide beta-glucuronidase
   fluvstatin-glucuronide + H2O => fluvastatin + D-glucuronate  (cytosol)
   Genes: 1163386.3.1508_56.peg

89. des-isopropyl-dihydro-fluvastatin-tetranor-glucuronide beta-glucuronidase
   des-isopropyl-dihydro-fluvastatin-tetranor-glucuronide + H2O => des-isopropyl-dihydro-fluvastatin-tetranor + D-glucuronate  (cytosol)
   Genes: 1163386.3.1508_56.peg

90. Galantamine Glucuronide beta-glucuronidase
   Galantamine Glucuronide + H2O => D-glucuronate + Galantamine  (cytosol)
   Genes: 1163386.3.1508_56.peg

91. Gemfibrozil 1-O-Beta-Glucuronide beta-glucuronidase
   Gemfibrozil 1-O-Beta-Glucuronide + H2O => D-glucuronate + Gemfibrozil + H+  (cytosol)
   Genes: 1163386.3.1508_56.peg

92. M3 Glucuronide beta-glucuronidase
   M3 Glucuronide + H2O => D-glucuronate + Gemfibrozil M3 (Benzoic Acid Metabolite) + H+  (cytosol)
   Genes: 1163386.3.1508_56.peg

93. M2 Glucuronide beta-glucuronidase
   M2 Glucuronide + H2O => D-glucuronate + Gemfibrozil M2 (Benzyl Alcohol Metabolite) + H+  (cytosol)
   Genes: 1163386.3.1508_56.peg

94. M1 Glucuronide beta-glucuronidase
   M1 Glucuronide + H2O => D-glucuronate + Gemfibrozil M1 (4-Ring Hydroxylated Metabolite) + H+  (cytosol)
   Genes: 1163386.3.1508_56.peg

95. glucuronide-thiomethyl-acetaminophen conjugate beta-glucuronidase
   glucuronide-thiomethyl-acetaminophen conjugate + H2O => D-glucuronate + thiomethyl-conjugate-acetaminophen  (cytosol)
   Genes: 1163386.3.1508_56.peg

96. H+/K+ Gastric/Non-Gastric P-ATPase And ABC ATPase, periplasmatic, EC 3.6.3.10, 3.6.3.12
   ATP [cytosol] + H2O [cytosol] + potassium [periplasm] => ADP [cytosol] + H+ [periplasm] + potassium [cytosol] + phosphate [cytosol]

97. Hesperetin 3 7-Diglucuronide beta-glucuronidase
   H2O + Hesperetin 3,7-Diglucuronide => D-glucuronate + Hesperetin 7-O-Glucuronide (Aglycone Of Hesperidin)  (cytosol)
   Genes: 1163386.3.1508_56.peg

98. Hesperetin 7-O-Glucuronide (Aglycone Of Hesperidin) beta-glucuronidase
   H2O + Hesperetin 7-O-Glucuronide (Aglycone Of Hesperidin) => D-glucuronate + Hesperetin  (cytosol)
   Genes: 1163386.3.1508_56.peg

99. Hesperetin 3 7-Diglucuronide beta-glucuronidase
   H2O + Hesperetin 3,7-Diglucuronide => D-glucuronate + Hesperetin 3-O-Glucuronide (Aglycone Of Hesperidin)  (cytosol)
   Genes: 1163386.3.1508_56.peg

100. Hesperetin 3-O-Glucuronide (Aglycone Of Hesperidin) beta-glucuronidase
   H2O + Hesperetin 3-O-Glucuronide (Aglycone Of Hesperidin) => D-glucuronate + Hesperetin  (cytosol)
   Genes: 1163386.3.1508_56.peg

101. Hesperetin 3-O-Glucuronide 7-Sulfate beta-glucuronidase
   H2O + Hesperetin 3-O-Glucuronide 7-Sulfate => D-glucuronate + H+ + Hesperetin 7-O-Sulfate  (cytosol)
   Genes: 1163386.3.1508_56.peg

102. Hesperetin 7-O-Glucuronide 3-Sulfate beta-glucuronidase
   H2O + Hesperetin 7-O-Glucuronide 3-Sulfate => D-glucuronate + H+ + Hesperetin 3-O-Sulfate  (cytosol)
   Genes: 1163386.3.1508_56.peg

103. ibuprofen acyl glucuronide beta-glucuronidase
   H2O + ibuprofen acyl glucuronide => D-glucuronate + H+ + ibuprofen-S  (cytosol)
   Genes: 1163386.3.1508_56.peg

104. Indomethacin Glucuronide beta-glucuronidase
   H2O + Indomethacin Glucuronide => D-glucuronate + H+ + Indomethacin  (cytosol)
   Genes: 1163386.3.1508_56.peg

105. Indanyl Glucuronide M1 beta-glucuronidase
   H2O + Indanyl Glucuronide M1 => D-glucuronate + H+ + Indinavir  (cytosol)
   Genes: 1163386.3.1508_56.peg

106. 5-aminosalicylic acid acetylation
   Acetyl-CoA + Isoniazid <=> N-Acetylisoniazid + CoA  (cytosol)
   Genes: 1163386.3.1349_48.peg

107. Isosorbide 5-Mononitrate 2-Beta-D-Glucuronide beta-glucuronidase
   H2O + Isosorbide 5-Mononitrate 2-Beta-D-Glucuronide => D-glucuronate + Isosorbide 5-Mononitrate  (cytosol)
   Genes: 1163386.3.1508_56.peg

108. Ketoprofen Glucuronide beta-glucuronidase
   H2O + Ketoprofen Glucuronide => D-glucuronate + H+ + Ketoprofen (2-(3-Benzoylphenyl)Propionic Acid)  (cytosol)
   Genes: 1163386.3.1508_56.peg

109. Losartan-N1-glucuronide beta-glucuronidase
   H2O + Losartan-N1-glucuronide => D-glucuronate + H+ + Losartan  (cytosol)
   Genes: 1163386.3.1508_56.peg

110. Losartan-M4 (glucuronide derivative) beta-glucuronidase
   H2O + Losartan-M4 (glucuronide derivative) => D-glucuronate + H+ + Losartan-E3174/ losartan-M6  (cytosol)
   Genes: 1163386.3.1508_56.peg

111. Losartan-N2-glucuronide / Losartan-M7 beta-glucuronidase
   H2O + Losartan-N2-glucuronide / Losartan-M7 => D-glucuronate + H+ + Losartan  (cytosol)
   Genes: 1163386.3.1508_56.peg

112. Midazolam-glucuronide beta-glucuronidase
   H2O + Midazolam-Glucuronide => D-glucuronate + H+ + Midazolam  (cytosol)
   Genes: 1163386.3.1508_56.peg

113. Midazolam Glucuronide beta-glucuronidase
   H2O + Midazolam Glucuronide => D-glucuronate + Midazolam  (cytosol)
   Genes: 1163386.3.1508_56.peg

114. Misonidazole Glucuronide beta-glucuronidase
   H2O + Misonidazole Glucuronide => D-glucuronate + Misonidazole  (cytosol)
   Genes: 1163386.3.1508_56.peg

115. Morphine 3-Glucuronide beta-glucuronidase
   H2O + Morphine 3-Glucuronide => D-glucuronate + H+ + Morphine  (cytosol)
   Genes: 1163386.3.1508_56.peg

116. Morphine 6-Glucuronide beta-glucuronidase
   H2O + Morphine 6-Glucuronide => D-glucuronate + H+ + Morphine  (cytosol)
   Genes: 1163386.3.1508_56.peg

117. Metronidazole Beta-D-Glucuronide beta-glucuronidase
   H2O + Metronidazole Beta-D-Glucuronide => D-glucuronate + Metronidazole  (cytosol)
   Genes: 1163386.3.1508_56.peg

118. Nisoldipine (M5) Glucuronide beta-glucuronidase
   H2O + Nisoldipine (M5) Glucuronide => D-glucuronate + H+ + Nisoldipine (M5)  (cytosol)
   Genes: 1163386.3.1508_56.peg

119. Norverapamil Glucuronide beta-glucuronidase
   H2O + H+ + Norverapamil Glucuronide => D-glucuronate + Norverapamil  (cytosol)
   Genes: 1163386.3.1508_56.peg

120. beta-glucuronidase reaction product export Norverapamil, periplasmatic
   Norverapamil [cytosol] => Norverapamil [periplasm]

121. N-Hydroxylated Phenacetin Glucuronide beta-glucuronidase
   N-Hydroxylated Phenacetin Glucuronide + H2O => N-Hydroxylated Phenacetin + D-glucuronate  (cytosol)
   Genes: 1163386.3.1508_56.peg

122. O-Desmethylepigalantamine Glucuronide beta-glucuronidase
   H2O + O-Desmethylepigalantamine Glucuronide => D-glucuronate + O-Desmethylepigalantamine  (cytosol)
   Genes: 1163386.3.1508_56.peg

123. O-Desmethylgalantamine Glucuronide beta-glucuronidase
   H2O + O-Desmethylgalantamine Glucuronide => D-glucuronate + O-Desmethylgalantamine  (cytosol)
   Genes: 1163386.3.1508_56.peg

124. Etravarine Monohydroxylated Glucuronide (M7) beta-glucuronidase
   H2O + Etravarine Monohydroxylated Glucuronide (M7) => D-glucuronate + H+ + Etravarine Monohydroxylated (M1, M2, M3)  (cytosol)
   Genes: 1163386.3.1508_56.peg

125. Phenobarbital O-Glucuronide beta-glucuronidase
   H2O + Phenobarbital O-Glucuronide => D-glucuronate + P-Hydroxyphenobarbital  (cytosol)
   Genes: 1163386.3.1508_56.peg

126. 3-(3-Hydroxyphenyl)Propionate Glucuronide beta-glucuronidase
   H2O + 3-(3-Hydroxyphenyl)Propionate Glucuronide => D-glucuronate + p-hydroxyphenylpropionic acid  (cytosol)
   Genes: 1163386.3.1508_56.peg

127. Phenacetin Glucuronide beta-glucuronidase
   H2O + Phenacetin Glucuronide => N-Hydroxylated Phenacetin + D-glucuronate  (cytosol)
   Genes: 1163386.3.1508_56.peg

128. Probenecid Acyl Beta-D-Glucuronide beta-glucuronidase
   H2O + Probenecid Acyl Beta-D-Glucuronide => D-glucuronate + H+ + Probenecid  (cytosol)
   Genes: 1163386.3.1508_56.peg

129. Prontosil Glucuronide beta-glucuronidase
   H2O + Prontosil Glucuronide => D-glucuronate + Prontosil  (cytosol)
   Genes: 1163386.3.1508_56.peg

130. Propranolol Glucuronide beta-glucuronidase
   H2O + Propranolol Glucuronide => D-glucuronate + Propranolol  (cytosol)
   Genes: 1163386.3.1508_56.peg

131. Paroxetine Mii Glucuronide beta-glucuronidase
   H2O + Paroxetine Mii Glucuronide => D-glucuronate + H+ + Paroxetine Mii  (cytosol)
   Genes: 1163386.3.1508_56.peg

132. Paroxetine Mi Glucuronide beta-glucuronidase
   H2O + Paroxetine Mi Glucuronide => D-glucuronate + H+ + Paroxetine Mi  (cytosol)
   Genes: 1163386.3.1508_56.peg

133. pitavastatin-glucuronide beta-glucuronidase
   2 H2O + pitavastatin-glucuronide => 2 D-glucuronate + 2 H+ + pitavastatin  (cytosol)
   Genes: 1163386.3.1508_56.peg

134. pravastatin glucuronide beta-glucuronidase
   H2O + pravastatin glucuronide => D-glucuronate + pravastatin  (cytosol)
   Genes: 1163386.3.1508_56.peg

135. Lactam N-Glucuronide Of R406 beta-glucuronidase
   H2O + Lactam N-Glucuronide Of R406 => D-glucuronate + H+ + R406  (cytosol)
   Genes: 1163386.3.1508_56.peg

136. Glucuronide R529 beta-glucuronidase
   H2O + Glucuronide R529 => D-glucuronate + H+ + R529  (cytosol)
   Genes: 1163386.3.1508_56.peg

137. Regorafenib-glucuronide beta-glucuronidase
   H2O + regorafenib-N-ß-glucuronide => D-glucuronate + H+ + Regorafenib  (cytosol)
   Genes: 1163386.3.1508_56.peg

138. Repaglinide Acyl-Beta-D-Glucuronide beta-glucuronidase
   H2O + Repaglinide Acyl-Beta-D-Glucuronide => D-glucuronate + H+ + Repaglinide  (cytosol)
   Genes: 1163386.3.1508_56.peg

139. SKF 104557 Carbamyl Glucuronide beta-glucuronidase
   H2O + SKF 104557 Carbamyl Glucuronide => CO2 + D-glucuronate + H+ + SKF 104557 (N-Despropyl Ropinirole)  (cytosol)
   Genes: 1163386.3.1508_56.peg

140. SKF 96990 Glucuronide beta-glucuronidase
   H2O + SKF 96990 Glucuronide => D-glucuronate + SKF 96990  (cytosol)
   Genes: 1163386.3.1508_56.peg

141. SKF 89124 Glucuronide beta-glucuronidase
   H2O + SKF 89124 Glucuronide => D-glucuronate + Hydroxy Ropinirole  (cytosol)
   Genes: 1163386.3.1508_56.peg

142. rosuvastatin-glucuronide beta-glucuronidase
   2 H2O + rosuvastatin-glucuronide => 2 D-glucuronate + 2 H+ + rosuvastatin  (cytosol)
   Genes: 1163386.3.1508_56.peg

143. R-6-Hydroxywarfarin Glucuronate beta-glucuronidase
   R-6-Hydroxywarfarin Glucuronate + H2O => R-6-Hydroxywarfarin + D-glucuronate + 2 H+  (cytosol)
   Genes: 1163386.3.1508_56.peg

144. R-7-Hydroxy Warfarin Glucuronate beta-glucuronidase
   R-7-Hydroxy Warfarin Glucuronate + H2O => R-7-Hydroxywarfarin + D-glucuronate + 2 H+  (cytosol)
   Genes: 1163386.3.1508_56.peg

145. R-8-Hydroxywarfarin Glucuronate beta-glucuronidase
   R-8-Hydroxywarfarin Glucuronate + H2O => R-8-Hydroxywarfarin + D-glucuronate + 2 H+  (cytosol)
   Genes: 1163386.3.1508_56.peg

146. SCH 488128 beta-glucuronidase
   H2O + SCH 488128 => Ezetimibe + D-glucuronate  (cytosol)
   Genes: 1163386.3.1508_56.peg

147. SCH 57871 Glucuronide beta-glucuronidase
   H2O + SCH 57871 Glucuronide => D-glucuronate + SCH 57871  (cytosol)
   Genes: 1163386.3.1508_56.peg

148. Selenate reductase (2-demethylmenaquinone), periplasmatic
   2-Demethylmenaquinol 8 [cytosol] + selenate [periplasm] => 2-Demethylmenaquinone 8 [cytosol] + H2O [periplasm] + selenite [periplasm]

149. Selenate reductase (Menaquinol), periplasmatic
   Menaquinol 8 [cytosol] + selenate [periplasm] => H2O [periplasm] + Menaquinone 8 [cytosol] + selenite [periplasm]

150. Nw 1689 Acyl Glucuronide beta-glucuronidase
   H2O + Nw 1689 Acyl Glucuronide => D-glucuronate + H+ + Nw 1689 (N-Dealkylated Safinamide)  (cytosol)
   Genes: 1163386.3.1508_56.peg

151. Sulfathiazole Glucuronide beta-glucuronidase
   H2O + Sulfathiazole Glucuronide => D-glucuronate + Sulfathiazole  (cytosol)
   Genes: 1163386.3.1508_56.peg

152. simvastatin-acyl-glucuronide beta-glucuronidase
   H2O + simvastatin-acyl-glucuronide => D-glucuronate + H+ + simvastatin dihydroxy acid form  (cytosol)
   Genes: 1163386.3.1508_56.peg

153. 2-Sulfamoylacetylphenol Glucuronide beta-glucuronidase
   H2O + 2-Sulfamoylacetylphenol Glucuronide => D-glucuronate + H+ + 2-Sulfamoylacetylphenol  (cytosol)
   Genes: 1163386.3.1508_56.peg

154. SN38 glucuronide beta-glucuronidase
   H2O + SN38 glucuronide => D-glucuronate + H+ + SN-38  (cytosol)
   Genes: 1163386.3.1508_56.peg

155. Sulfinpyrazone Glucuronide beta-glucuronidase
   H2O + Sulfinpyrazone Glucuronide => D-glucuronate + Sulfinpyrazone  (cytosol)
   Genes: 1163386.3.1508_56.peg

156. Sulfinpyrazone Sulfone Glucuronide beta-glucuronidase
   H2O + Sulfinpyrazone Sulfone Glucuronide => D-glucuronate + Sulfinpyrazone Sulfone  (cytosol)
   Genes: 1163386.3.1508_56.peg

157. Sitagliptin M3 (Ether Glucuronide Conjugate Of A Hydroxylated Derivative) beta-glucuronidase
   H2O + Sitagliptin M3 (Ether Glucuronide Conjugate Of A Hydroxylated Derivative) => D-glucuronate + Sitagliptin  (cytosol)
   Genes: 1163386.3.1508_56.peg

158. Sitagliptin M4 (N-Carbomyl Glucuronide Conjugate) beta-glucuronidase
   H2O + H+ + Sitagliptin M4 (N-Carbomyl Glucuronide Conjugate) => CO2 + D-glucuronate + Sitagliptin  (cytosol)
   Genes: 1163386.3.1508_56.peg

159. S-4-Hydroxywarfarin Glucuronate beta-glucuronidase
   S-4-Hydroxywarfarin Glucuronate + H2O => S-4-Hydroxywarfarin + D-glucuronate + 2 H+  (cytosol)
   Genes: 1163386.3.1508_56.peg

160. S-6-Hydroxywarfarin Glucuronate beta-glucuronidase
   S-6-Hydroxywarfarin Glucuronate + H2O => S-6-Hydroxywarfarin + D-glucuronate + 2 H+  (cytosol)
   Genes: 1163386.3.1508_56.peg

161. N-(2-Methyl-3-Chlorophenyl)-Anthranilic Acid beta-glucuronidase
   H2O + N-(2-Methyl-3-Chlorophenyl)-Anthranilic Acid => D-glucuronate + H+ + Tolfenamic Acid  (cytosol)
   Genes: 1163386.3.1508_56.peg

162. Troglitazone Glucuronide beta-glucuronidase
   H2O + Troglitazone Glucuronide => D-glucuronate + Troglitazone  (cytosol)
   Genes: 1163386.3.1508_56.peg

163. NAD(P) transhydrogenase, periplasmatic, EC 1.6.1.1
   2 H+ [periplasm] + NADH [cytosol] + NADP+ [cytosol] => 2 H+ [cytosol] + NAD+ [cytosol] + NADPH [cytosol]

164. N-(2-Hydroxymethyl-3-Chlorophenyl)-Anthranilic Acid beta-glucuronidase
   H2O + N-(2-Hydroxymethyl-3-Chlorophenyl)-Anthranilic Acid => D-glucuronate + H+ + Tolfenamic Acid 2  (cytosol)
   Genes: 1163386.3.1508_56.peg

165. N-(2-Hydroxymethyl-3-Chloro-4-Hydroxyphenyl)-Anthranilic Acid beta-glucuronidase
   H2O + N-(2-Hydroxymethyl-3-Chloro-4-Hydroxyphenyl)-Anthranilic Acid => D-glucuronate + H+ + Tolfenamic Acid 2A  (cytosol)
   Genes: 1163386.3.1508_56.peg

166. N-(2-Formyl-3-Chlorophenyl) Anthranilic Acid beta-glucuronidase
   H2O + N-(2-Formyl-3-Chlorophenyl) Anthranilic Acid => D-glucuronate + H+ + Tolfenamic Acid 3  (cytosol)
   Genes: 1163386.3.1508_56.peg

167. Tolfenamic Acid M4A beta-glucuronidase
   H2O + Tolfenamic Acid M4A => D-glucuronate + H+ + Tolfenamic Acid 1A  (cytosol)
   Genes: 1163386.3.1508_56.peg

168. N-(2-Methyl-3- Chloro-4-Hydroxyphenyl)-Anthranilic Acid beta-glucuronidase
   H2O + N-(2-Methyl-3- Chloro-4-Hydroxyphenyl)-Anthranilic Acid => D-glucuronate + H+ + Tolfenamic Acid 1A  (cytosol)
   Genes: 1163386.3.1508_56.peg

169. Tolfenamic Acid M5A beta-glucuronidase
   H2O + Tolfenamic Acid M5A => D-glucuronate + Tolfenamic Acid 1B  (cytosol)
   Genes: 1163386.3.1508_56.peg

170. Tolfenamic Acid M5B beta-glucuronidase
   H2O + Tolfenamic Acid M5B => D-glucuronate + N-(2-Methyl-3-Chloro-5-Hydroxyphenyl)-Anthranilic Acid  (cytosol)
   Genes: 1163386.3.1508_56.peg

171. N-(2-Methyl-3-Chloro-5-Hydroxyphenyl)-Anthranilic Acid beta-glucuronidase
   H2O + N-(2-Methyl-3-Chloro-5-Hydroxyphenyl)-Anthranilic Acid => D-glucuronate + H+ + Tolfenamic Acid 1B  (cytosol)
   Genes: 1163386.3.1508_56.peg

172. N-(2-Carboxy-3-Chlorophenyl)-Anthranilic Acid beta-glucuronidase
   H2O + N-(2-Carboxy-3-Chlorophenyl)-Anthranilic Acid => D-glucuronate + H+ + Tolfenamic Acid 4  (cytosol)
   Genes: 1163386.3.1508_56.peg

173. N-(2-Methyl-3-Chloro-4-Metoxyphenyl)-Anthranilic Acid beta-glucuronidase
   H2O + N-(2-Methyl-3-Chloro-4-Metoxyphenyl)-Anthranilic Acid => D-glucuronate + H+ + Tolfenamic Acid 1X  (cytosol)
   Genes: 1163386.3.1508_56.peg

174. Telmisartan Glucuronide beta-glucuronidase
   H2O + Telmisartan Glucuronide => D-glucuronate + H+ + Telmisartan  (cytosol)
   Genes: 1163386.3.1508_56.peg

175. Tolcapone N-Acetyl Amino Glucuronide beta-glucuronidase
   H2O + Tolcapone N-Acetyl Amino Glucuronide => D-glucuronate + Tolcapone N-Acetyl Amino Metabolite  (cytosol)
   Genes: 1163386.3.1508_56.peg

176. Tolcapone Amine Glucuronide beta-glucuronidase
   H2O + Tolcapone Amine Glucuronide => D-glucuronate + Tolcapone Amine Derivative  (cytosol)
   Genes: 1163386.3.1508_56.peg

177. Tolcapone 3-Beta-D-Glucuronide beta-glucuronidase
   H2O + Tolcapone 3-Beta-D-Glucuronide => D-glucuronate + Tolcapone  (cytosol)
   Genes: 1163386.3.1508_56.peg

178. Tempol 1-O-Glucuronide And 4-O-Glucoside beta-glucuronidase
   H2O + Tempol 1-O-Glucuronide And 4-O-Glucoside => D-glucuronate + H+ + Tempol 4-O-Glucoside  (cytosol)
   Genes: 1163386.3.1508_56.peg

179. Tempol 4-O-Glucuronide beta-glucuronidase
   H2O + Tempol 4-O-Glucuronide => D-glucuronate + H+ + Tempol Hydroxylamine  (cytosol)
   Genes: 1163386.3.1508_56.peg

180. thiomethyl-sulphoxide-acetaminophen-glucuronide beta-glucuronidase
   H2O + thiomethyl-sulphoxide-acetaminophen-glucuronide => D-glucuronate + thiomethyl-sulphoxide-conjugate-acetaminophen  (cytosol)
   Genes: 1163386.3.1508_56.peg

181. Eltrombopag M3 (Glucuronide Conjugate) beta-glucuronidase
   2 S-Adenosyl-L-homocysteine + Eltrombopag M3 (Glucuronide Conjugate) + 4 H+ + 2 NADH => 2 S-Adenosyl-L-methionine + D-glucuronate + 2 NAD+ + Sb-611855 (Intermediate Of M3)  (cytosol)
   Genes: 1163386.3.1508_56.peg

182. glucuronide-conjugate of 3-methoxy-acetaminophen beta-glucuronidase
   S-Adenosyl-L-methionine + glucuronide-conjugate of 3-methoxy-acetaminophen + H2O => 3-methoxy-acetaminophen + S-Adenosyl-L-homocysteine + D-glucuronate + H+  (cytosol)
   Genes: 1163386.3.1508_56.peg

Genes: 1163386.3.1508_56.peg, 1163386.3.147_36.peg, 1163386.3.1349_48.peg, 1163386.3.4483.peg

Subsystem: Drug metabolism